L-valine biosynthesis in an organism or community that the file does not name
Subsystem of SRR22360832_bin.28 (ParkinsonLab/Chicken_microbiome), a genome-scale metabolic model of an organism or community that the file does not name. It holds 10 reactions and 3 genes.

1. L-Leucine:2-oxoglutarate aminotransferase (rxn00806_c0), EC 2.6.1.42
   2-Oxoglutarate + L-Leucine <=> L-Glutamate + 4MOP  (cytosol)
   Genes: k141_29737_17046_16024 or k141_29737_20132_18942
   KEGG R01090; MetaNetX MNXR96229

2. L-Valine:2-oxoglutarate aminotransferase (rxn00903_c0), EC 2.6.1.42
   2-Oxoglutarate + L-Valine <=> L-Glutamate + 3-Methyl-2-oxobutanoate  (cytosol)
   Genes: k141_29737_17046_16024 or k141_29737_20132_18942
   KEGG R01214; MetaNetX MNXR96230

3. L-Isoleucine:2-oxoglutarate aminotransferase (rxn01575_c0), EC 2.6.1.42
   2-Oxoglutarate + L-Isoleucine <=> L-Glutamate + 3MOP  (cytosol)
   Genes: k141_29737_17046_16024 or k141_29737_20132_18942
   KEGG R02199; MetaNetX MNXR96228

4. 2,3-Dihydroxy-3-methylbutanoate:NADP+ oxidoreductase (isomerizing) (rxn02186_c0), EC 1.1.1.86, 1.1.1.89
   H+ + NADPH + ALCTT => NADP + 2,3-Dihydroxy-isovalerate  (cytosol)
   Genes: k141_46301_15580_16566
   KEGG R03051; MetaNetX MNXR107913

5. (R)-2,3-Dihydroxy-3-methylbutanoate:NADP+ oxidoreductase (isomerizing) (rxn03068_c0), EC 1.1.1.86, 1.1.1.89
   NADP + 2,3-Dihydroxy-isovalerate <=> H+ + NADPH + 2-Oxo-3-hydroxyisovalerate  (cytosol)
   Genes: k141_46301_15580_16566

6. (S)-2-Acetolactate methylmutase (rxn15511_c0), EC 1.1.1.86, 1.1.1.89
   (2S)-2-hydroxy-2-methyl-3-oxobutanoate <=> 2-Oxo-3-hydroxyisovalerate  (cytosol)
   Genes: k141_46301_15580_16566

7. (S)-2-Aceto-2-hydroxybutanoate:NADP+ oxidoreductase (isomerizing) (rxn03436_c0), EC 1.1.1.86, 1.1.1.89
   2-Aceto-2-hydroxybutanoate <=> (R)-3-Hydroxy-3-methyl-2-oxopentanoate  (cytosol)
   Genes: k141_46301_15580_16566

8. (R)-2,3-Dihydroxy-3-methylpentanoate:NADP+ oxidoreductase (isomerizing) (rxn03435_c0), EC 1.1.1.86, 1.1.1.89
   NADP + 2,3-Dihydroxy-3-methylvalerate <=> H+ + NADPH + (R)-3-Hydroxy-3-methyl-2-oxopentanoate  (cytosol)
   Genes: k141_46301_15580_16566

9. ketol-acid reductoisomerase (2-Acetolactate) (rxn08764_c0), EC 1.1.1.86, 1.1.1.89
   H+ + NADPH + 2-Aceto-2-hydroxybutanoate <=> NADP + 2,3-Dihydroxy-3-methylvalerate  (cytosol)
   Genes: k141_46301_15580_16566

10. (R)-2,3-Dihydroxy-3-methylbutanoate:NADP+ oxidoreductase (isomerizing) (rxn15466_c0), EC 1.1.1.86, 1.1.1.89
   NADP + (2R)-2,3-dihydroxy-3-methylbutanoate <=> H+ + NADPH + (2S)-2-hydroxy-2-methyl-3-oxobutanoate  (cytosol)
   Genes: k141_46301_15580_16566

Genes: k141_29737_17046_16024, k141_29737_20132_18942, k141_46301_15580_16566